One subsystem of AGORA2 Escherichia coli 2747800, a genome-scale metabolic model of Escherichia coli 2747800, version 2.01: 3 reactions and 8 genes.

1. Superoxide Dismutase, EC 1.15.1.1
   2 H+ + 2 superoxide => Hydrogen peroxide + O2  (cytosol)
   Genes: EC2747800_RS21540 or (EC2747800_RS09575 or WP_000007283.1) or EC2747800_RS09525 or WP_001296937.1

2. hydrogen peroxide reductase (thioredoxin), EC 1.11.1.7
   Hydrogen peroxide + Reduced thioredoxin => 2 H2O + Oxidized thioredoxin  (cytosol)
   Genes: EC2747800_RS20865

3. Hydrogen-Peroxide:Hydrogen-Peroxide Oxidoreductase Ec:1.11.1.6
   2 Hydrogen peroxide => 2 H2O + O2  (cytosol)
   Genes: (EC2747800_RS09975 or EC2747800_RS21780) or (EC2747800_RS21780 or EC2747800_RS09975)

Genes: EC2747800_RS21540, EC2747800_RS09575, WP_000007283.1, EC2747800_RS09525, WP_001296937.1, EC2747800_RS20865, EC2747800_RS09975, EC2747800_RS21780

Subsystem: ROS detoxification